Path2Models BMID000000142198: Porphyrin and chlorophyll metabolism
Organism: Campylobacter jejuni subsp. jejuni serotype HS21 (strain M1 / 99/308)
12 reactions and 13 genes.
The model assigns no subsystems; reactions are grouped by the KEGG pathway of their KEGG reaction, so a group may be only a fragment of its pathway. Arrows are two-way because the pipeline did not curate directions.

1. protoheme ferro-lyase (protoporphyrin-forming) (MNXR55401_i), EC 4.99.1.1
   2 H(+) + heme b ⇌ Fe(2+) + Protoporphyrin  (intracellular)
   Genes: CJM1_0481 or CJM1_0809

2. Fe(II):oxygen oxidoreductase (MNXR2250_i), EC 1.16.3.1
   4 H(+) + 4 Fe(2+) + dioxygen ⇌ 4 Fe(3+) + 2 H2O  (intracellular)
   Genes: CJM1_0590

3. Uroporphyrinogen-III carboxy-lyase (MNXR5288_i), EC 4.1.1.37
   4 H(+) + uroporphyrinogen III(8-) ⇌ 4 CO(2) + coproporphyrinogen III(4-)  (intracellular)
   Genes: CJM1_1225

4. coproporphyrinogen-III:S-adenosyl-L-methionine oxidoreductase(decarboxylating) (MNXR1273_i), EC 1.3.99.22
   2 CO(2) + 2 5'-deoxyadenosine + protoporphyrinogen(2-) + 2 L-methionine zwitterion ⇌ 2 S-adenosyl-L-methionine + coproporphyrinogen III(4-)  (intracellular)
   Genes: CJM1_0557 or CJM1_0965

5. Coproporphyrinogen:oxygen oxidoreductase(decarboxylating) (MNXR1272_i), EC 1.3.3.3
   2 H(+) + dioxygen + coproporphyrinogen III(4-) ⇌ 2 CO(2) + 2 H2O + protoporphyrinogen(2-)  (intracellular)
   Genes: CJM1_0557 or CJM1_0965

6. Uroporphyrinogen I carboxy-lyase (MNXR5289_i), EC 4.1.1.37
   4 H(+) + uroporphyrinogen I ⇌ 4 CO(2) + coproporphyrinogen I  (intracellular)
   Genes: CJM1_1225

7. Hydroxymethylbilane hydro-lyase(cyclizing) (MNXR5287_i), EC 4.2.1.75
   H2O + uroporphyrinogen III(8-) ⇌ preuroporphyrinogen(8-)  (intracellular)
   Genes: CJM1_1057

8. porphobilinogen:(4-[2-carboxyethyl]-3-[carboxymethyl]pyrrol-2-yl)methyltransferase (hydrolysing) (MNXR2980_i), EC 2.5.1.61, 4.2.1.24, 4.3.1.8
   H2O + 4 porphobilinogen(1-) ⇌ 4 NH4(+) + preuroporphyrinogen(8-)  (intracellular)
   Genes: CJM1_0520

9. 5-aminolevulinate hydro-lyase (adding 5-aminolevulinate and cyclizing; porphobilinogen-forming) (MNXR4380_i), EC 4.2.1.24
   H(+) + 2 H2O + porphobilinogen(1-) ⇌ 2 5-aminolevulinate  (intracellular)
   Genes: CJM1_0968

10. (S)-4-Amino-5-oxopentanoate 4,5-aminomutase (MNXR2422_i), EC 5.4.3.8
   5-aminolevulinate ⇌ (S)-4-amino-5-oxopentanoic acid zwitterion  (intracellular)
   Genes: CJM1_0825

11. L-glutamate-semialdehyde: NADP+ oxidoreductase(L-glutamyl-tRNA(Glu)-forming) (MNXR48203_i), EC 1.2.1.70
   H(+) + NADPH + L-glutamyl-tRNA(Glu) ⇌ (S)-4-amino-5-oxopentanoic acid zwitterion + NADP(+) + tRNA(Glu)  (intracellular)
   Genes: CJM1_0517

12. L-glutamate:tRNA(Glu) ligase (AMP-forming) (MNXR48752_i), EC 6.1.1.17, 6.1.1.24
   ATP + L-glutamate + tRNA(Glu) ⇌ diphosphate(3-) + AMP + L-glutamyl-tRNA(Glu)  (intracellular)
   Genes: CJM1_0817 or CJM1_1270